Anaplerotic Reactions in an organism or community that the file does not name
Subsystem of SRR9275517.asm1 (Gibbons-Lab/2021_microbiome_course_data), a genome-scale metabolic model of an organism or community that the file does not name. It holds 4 reactions and 4 genes.
The model file names no subsystems; reactions are grouped by the subsystem or pathway that their identifiers have in BiGG, VMH, KEGG or MetaCyc, so a group may be only a fragment of its pathway.

- L-Malate + NADP+ -> CO2 + NADPH + Pyruvate in the cytosol. Malic enzyme (NADP) (EC 1.1.1.40), encoded by k141_38_146. Rhea 18253, 18254; KEGG R00216; MetaNetX MNXR101443.
- H2O + Diphosphate -> H+ + 2 Phosphate in the cytosol. Inorganic diphosphatase (EC 3.6.1.1), encoded by k141_14_79 or k141_38_187. Rhea 24576, 24577; KEGG R00004; MetaNetX MNXR100808.
- H2O + Inorganic triphosphate -> H+ + Phosphate + Diphosphate in the cytosol. Inorganic triphosphatase (EC 3.6.1.25), encoded by k141_38_187. Rhea 14157, 14158; KEGG R00138; MetaNetX MNXR103069.
- CO2 + H2O + Phosphoenolpyruvate -> H+ + Oxaloacetate + Phosphate in the cytosol. Phosphoenolpyruvate carboxylase (EC 4.1.1.31), encoded by k141_24_137. Rhea 23072, 23073; KEGG R00345; MetaNetX MNXR103096.

Genes: k141_38_146, k141_14_79, k141_38_187, k141_24_137